Pathway: Glycine, serine and threonine metabolism - Sphingobacterium sp. CZ-2
KEGG pathway sphz00260
Organism: Sphingobacterium sp. CZ-2 (Prokaryotes > Bacteria > Bacteroidota > Sphingobacterium)
The steps and any description are KEGG's general ones. This genome's genes are matched to them by orthology.
Class: Metabolism > Amino acid metabolism

Serine is derived from 3-phospho-D-glycerate, an intermediate of glycolysis, and glycine is derived from serine. Threonine is an essential amino acid, which animals cannot synthesize. In bacteria and plants, threonine is derived from aspartate.

Threonine biosynthesis, aspartate => homoserine => threonine (module M00018, complete in this genome)
Step 1: L-Aspartate => 4-Phospho-L-aspartate. ATP + L-Aspartate <=> ADP + 4-Phospho-L-aspartate (R00480, EC 2.7.2.4). Catalysed by aspartate kinase: E3D81_03460, E3D81_13285; bifunctional aspartokinase / homoserine dehydrogenase 1: thrA (E3D81_09910).
Step 2: 4-Phospho-L-aspartate => L-Aspartate 4-semialdehyde. L-Aspartate 4-semialdehyde + Orthophosphate + NADP+ <=> 4-Phospho-L-aspartate + NADPH + H+ (R02291, EC 1.2.1.11). Catalysed by aspartate-semialdehyde dehydrogenase: E3D81_01185.
Step 3: L-Aspartate 4-semialdehyde <=> L-Homoserine. L-Homoserine + NAD+ <=> L-Aspartate 4-semialdehyde + NADH + H+ (R01773, EC 1.1.1.3). Catalysed by homoserine dehydrogenase: E3D81_06295; bifunctional aspartokinase / homoserine dehydrogenase 1: thrA. Alternatively: L-Homoserine + NADP+ <=> L-Aspartate 4-semialdehyde + NADPH + H+ (R01775, EC 1.1.1.3). Catalysed by homoserine dehydrogenase: E3D81_06295; bifunctional aspartokinase / homoserine dehydrogenase 1: thrA.
Step 4: L-Homoserine => O-Phospho-L-homoserine. ATP + L-Homoserine <=> ADP + O-Phospho-L-homoserine (R01771, EC 2.7.1.39). Catalysed by homoserine kinase: E3D81_09915.
Step 5: O-Phospho-L-homoserine => L-Threonine. O-Phospho-L-homoserine + H2O <=> L-Threonine + Orthophosphate (R01466, EC 4.2.3.1). Catalysed by threonine synthase: thrC (E3D81_09920).

Glycine cleavage system (module M00621, complete in this genome)
Step 1: Glycine + Lipoylprotein <=> [Protein]-S8-aminomethyldihydrolipoyllysine + CO2 (R03425, EC 1.4.4.2). Catalysed by glycine cleavage system P protein (glycine dehydrogenase): gcvP (E3D81_16940).
Step 2: [Protein]-S8-aminomethyldihydrolipoyllysine + Tetrahydrofolate <=> Dihydrolipoylprotein + 5,10-Methylenetetrahydrofolate + Ammonia (R04125, EC 2.1.2.10). Catalysed by glycine cleavage system T protein (aminomethyltransferase): gcvT (E3D81_17025).
Step 3: Dihydrolipoylprotein => Lipoylprotein. Dihydrolipoylprotein + NAD+ <=> Lipoylprotein + NADH + H+ (R03815, EC 1.8.1.4). Catalysed by dihydrolipoyl dehydrogenase: lpdA (E3D81_02870), lpdA (E3D81_02885).
Step 4: From the substrate of step 2: Glycine + Tetrahydrofolate => Ammonia + 5,10-Methylenetetrahydrofolate. Glycine + Tetrahydrofolate + NAD+ <=> 5,10-Methylenetetrahydrofolate + Ammonia + CO2 + NADH + H+ (R01221, EC 1.4.1.27). Catalysed by glycine cleavage system P protein (glycine dehydrogenase): gcvP; dihydrolipoyl dehydrogenase: lpdA; glycine cleavage system T protein (aminomethyltransferase): gcvT; glycine cleavage system H protein: gcvH (E3D81_00175).

Cysteine biosynthesis, homocysteine + serine => cysteine (module M00338, complete in this genome)
Step 1: L-Serine + L-Homocysteine => L-Cystathionine. L-Serine + L-Homocysteine <=> L-Cystathionine + H2O (R01290, EC 4.2.1.22). Catalysed by cystathionine beta-synthase: E3D81_04295, E3D81_11165.
Step 2: L-Cystathionine <=> L-Cysteine. L-Cystathionine + H2O <=> L-Cysteine + Ammonia + 2-Oxobutanoate (R01001, EC 4.4.1.1). Catalysed by cystathionine gamma-lyase: E3D81_11270.

Serine biosynthesis, glycerate-3P => serine (module M00020, partly present)
Step 1: 3-Phospho-D-glycerate <=> 3-Phosphonooxypyruvate. 3-Phospho-D-glycerate + NAD+ <=> 3-Phosphonooxypyruvate + NADH + H+ (R01513, EC 1.1.1.95). Catalysed by D-3-phosphoglycerate dehydrogenase / 2-oxoglutarate reductase: E3D81_03455, E3D81_08560, E3D81_10975, E3D81_14990.
Step 2: 3-Phosphonooxypyruvate <=> O-Phospho-L-serine. O-Phospho-L-serine + 2-Oxoglutarate <=> 3-Phosphonooxypyruvate + L-Glutamate (R04173, EC 2.6.1.52). Catalysed by phosphoserine aminotransferase: serC (E3D81_03450).
Step 3: O-Phospho-L-serine => L-Serine. Reaction R00582. No gene is listed for this step.

Further reactions
  Glycine <=> L-Serine. 5,10-Methylenetetrahydrofolate + Glycine + H2O <=> Tetrahydrofolate + L-Serine (R00945, EC 2.1.2.1). Catalysed by glycine hydroxymethyltransferase: E3D81_08980.
  L-Serine => Pyruvate. L-Serine <=> Pyruvate + Ammonia (R00220, EC 4.3.1.17, 4.3.1.19). Catalysed by L-serine dehydratase: E3D81_01240; threonine dehydratase: ilvA (E3D81_02220).
  L-Threonine <=> Glycine. L-Threonine <=> Glycine + Acetaldehyde (R00751, EC 4.1.2.48). Catalysed by threonine aldolase: E3D81_12355.
  Glycine <=> L-2-Amino-3-oxobutanoic acid. Acetyl-CoA + Glycine <=> CoA + L-2-Amino-3-oxobutanoic acid (R00371, EC 2.3.1.29). Catalysed by glycine C-acetyltransferase: kbl (E3D81_00820).
  Glycine <=> L-Allothreonine. L-Allothreonine <=> Glycine + Acetaldehyde (R06171, EC 4.1.2.48). Catalysed by threonine aldolase: E3D81_12355.
  L-Allothreonine => L-2-Amino-3-oxobutanoic acid. L-Allothreonine + NADP+ <=> L-2-Amino-3-oxobutanoic acid + NADPH + H+ (R10851, EC 1.1.1.381). Catalysed by 3-hydroxy acid dehydrogenase / malonic semialdehyde reductase: E3D81_07325.
  L-Threonine => 2-Oxobutanoate. L-Threonine <=> 2-Oxobutanoate + Ammonia (R00996, EC 4.3.1.19). Catalysed by threonine dehydratase: ilvA.
  L-Serine => L-Cysteine. L-Serine + Hydrogen sulfide <=> L-Cysteine + H2O (R00891, EC 4.2.1.22). Catalysed by cystathionine beta-synthase: E3D81_04295, E3D81_11165.
  L-Serine => Phosphatidylserine. CDP-diacylglycerol + L-Serine <=> CMP + Phosphatidylserine (R01800, EC 2.7.8.8). Catalysed by CDP-diacylglycerol---serine O-phosphatidyltransferase: pssA (E3D81_07510).
  L-Serine => L-Tryptophan. L-Serine + Indoleglycerol phosphate <=> L-Tryptophan + D-Glyceraldehyde 3-phosphate + H2O (R02722, EC 4.2.1.20). Catalysed by tryptophan synthase alpha chain: E3D81_08855; tryptophan synthase beta chain: trpB (E3D81_08860).
  2-Phospho-D-glycerate <=> 3-Phospho-D-glycerate (R01518, EC 5.4.2.12). Catalysed by 2,3-bisphosphoglycerate-independent phosphoglycerate mutase: E3D81_12970.

Compounds on the reference map, across all species
CO2; Ammonia; Pyruvate; Glycine; Glyoxylate; L-Aspartate; L-Serine; L-Tryptophan; L-Cysteine; Tetrahydrofolate; 2-Oxobutanoate; Choline; 5,10-Methylenetetrahydrofolate; Hydroxypyruvate; L-Threonine; 3-Phospho-D-glycerate; Sarcosine; D-Glycerate; L-Homoserine; Creatine; 5-Aminolevulinate; L-Aspartate 4-semialdehyde; Methylglyoxal; Betaine aldehyde; Guanidinoacetate; 2-Phospho-D-glycerate; Betaine; D-Serine; 1,3-Diaminopropane; O-Phospho-L-serine; N,N-Dimethylglycine; O-Phospho-L-homoserine; [Protein]-S8-aminomethyldihydrolipoyllysine; Aminoacetone; Lipoylprotein; L-Cystathionine; Phosphatidylserine; Dihydrolipoylprotein; 4-Phospho-L-aspartate; (R)-1-Aminopropan-2-ol; 3-Phosphonooxypyruvate; L-2,4-Diaminobutanoate; L-2-Amino-3-oxobutanoic acid; L-Allothreonine; Ectoine; N(gamma)-Acetyldiaminobutyrate; 5-Hydroxyectoine; N(alpha)-Acetyl-L-2,4-diaminobutyrate

Modules complete in this genome
  Cysteine biosynthesis, homocysteine + serine => cysteine (M00338)
  Threonine biosynthesis, aspartate => homoserine => threonine (M00018)
  Glycine cleavage system (M00621)

Related pathways
  Glycolysis / Gluconeogenesis; Citrate cycle (TCA cycle); Purine metabolism; Alanine, aspartate and glutamate metabolism; Cysteine and methionine metabolism; Valine, leucine and isoleucine biosynthesis; Lysine biosynthesis; Arginine and proline metabolism; Cyanoamino acid metabolism; D-Amino acid metabolism; Glycerophospholipid metabolism; Sphingolipid metabolism; Pyruvate metabolism; Glyoxylate and dicarboxylate metabolism; Propanoate metabolism; Methane metabolism; Porphyrin metabolism; Sulfur metabolism
